Fructose and mannose metabolism in Streptococcus pneumoniae GA52306
Subsystem of AGORA2 Streptococcus pneumoniae GA52306, a genome-scale metabolic model of Streptococcus pneumoniae GA52306, version 2.01. It holds 7 reactions and 7 genes.

- D-Fructose 1-phosphate <-> Dihydroxyacetone phosphate + D-Glyceraldehyde in the cytosol. D-Fructose 1-Phosphate D-Glyceraldehyde-3-Phosphate-Lyase (EC 4.1.2.13), encoded by SPAR115_RS06095.
- L-Fuculose 1-phosphate <-> Dihydroxyacetone phosphate + (S)-lactaldehyde in the cytosol. L-fuculose 1-phosphate aldolase (EC 4.1.2.17), encoded by SPAR115_RS13670.
- L-fucose <-> L-fuculose in the cytosol. L-fucose isomerase (EC 5.3.1.25), encoded by SPAR115_RS13630.
- ATP + L-fuculose -> ADP + L-Fuculose 1-phosphate + H+ in the cytosol. L-fuculokinase (EC 2.7.1.51), encoded by SPAR115_RS13675.
- ATP + D-Fructose -> ADP + D-Fructose 6-phosphate + H+ in the cytosol. Hexokinase (D-Fructose:ATP) (EC 2.7.1.1, 2.7.1.4), encoded by SPAR115_RS11120.
- D-Mannose 6-phosphate <-> D-Fructose 6-phosphate in the cytosol. Mannose-6-Phosphate Isomerase (EC 5.3.1.8), encoded by SPAR115_RS06735.
- H2O + mannotriose (beta-1,4) <-> D-Galactose + Melibiose in the cytosol. Alpha-galactosidase (EC 3.2.1.22), encoded by SPAR115_RS12035.

Genes: SPAR115_RS06095, SPAR115_RS13630, SPAR115_RS13675, SPAR115_RS13670, SPAR115_RS11120, SPAR115_RS06735, SPAR115_RS12035